Drug metabolism - other enzymes in an organism or community that the file does not name
Subsystem of 1313.14091 (emmamglass/ProbioticsAndWomensHealth), a genome-scale metabolic model of an organism or community that the file does not name. It holds 9 reactions and 15 genes.
The model file names no subsystems; reactions are grouped by the subsystem or pathway that their identifiers have in BiGG, VMH, KEGG or MetaCyc, so a group may be only a fragment of its pathway.
Gene identifiers with a prefix, such as carg:RSJ17_13935, appear to be sequence matches in KEGG and can belong to other species.

reaction | equation | compartment | EC | gene rule | PMID
rxn11749_c: 5'-deoxy-5-fluorocytidine aminohydrolase | 5'-Deoxy-5-fluorocytidine + H2O + H+ <=> Doxifluridine + NH3 | cytosol | 3.5.4.5 | carg:RSJ17_13935 or sans:DK43_08140 or fpr:FP2_09840 or sagp:V193_04415 or bpro:PMF13cell1_05094 or spv:SPH_0943 | -
rxn11766_c: 6-Methylthiopurine 5'-Monophosphate Ribonucleotide:Diphosphate Phospho-D-Ribosyltransferase | 6-Methylmercaptopurine + PRPP <=> 6-Methylthioinosine-5'-monophosphate + PPi + H+ | cytosol | 2.4.2.8 | snt:SPT_0046 | -
rxn11765_c: 6-Thioinosine 5'-Monophosphate:Diphosphate Phospho-D-Ribosyltransferase | Mercaptopurine + PRPP <=> 6-Thioinosine 5'-monophosphate + PPi + H+ | cytosol | 2.4.2.8 | snt:SPT_0046 | -
rxn11768_c: 6-thioinosine 5'-monophosphate:NAD+ oxidoreductase | 6-Thioinosine 5'-monophosphate + H2O + NAD <=> 6-Thioxanthine 5'-monophosphate + NADH + H+ | cytosol | 1.1.1.205 | mfv:Mfer_0194 or spn:SP_2228 or stab:STABA_v1c09680 | -
rxn11772_c: 6-Thioxanthine 5'-Monophosphate:L-Glutamine Amido-Ligase (Amp-Forming) | H2O + ATP + L-Glutamine + 6-Thioxanthine 5'-monophosphate <=> 6-Thioguanosine monophosphate + PPi + AMP + L-Glutamate + 3 H+ | cytosol | 6.3.5.2 | spn:SP_1445 | -
rxn11773_c: 6-Thioguanosine Monophosphate:Diphosphate Phospho-D-Ribosyltransferase | Thioguanine + PRPP <=> 6-Thioguanosine monophosphate + PPi + H+ | cytosol | 2.4.2.8 | snt:SPT_0046 | -
rxn11761_c: ATP:5-fluorodeoxyuridine 5'-phosphotransferase | Floxuridine + ATP <=> 5-Fluorodeoxyuridine monophosphate + ADP + H+ | cytosol | 2.7.1.21 | spn:SP_1018 | -
rxn11757_c: 5-fluorouridine:phosphate alpha-D-ribosyltransferase | 5-FU + Ribose 1-phosphate => 5-Fluorouridine + Phosphate | cytosol | 2.4.2.3 | psyt:DSAG12_03462 | -
rxn11760_c: ATP:5-fluorouridine 5'-phosphotransferase | 5-Fluorouridine + ATP <=> 5-Fluorouridine monophosphate + ADP + H+ | cytosol | 2.7.1.48 | spd:SPD_0191 or spn:SP_1208 | -

Genes: mfv:Mfer_0194, spn:SP_2228, stab:STABA_v1c09680, carg:RSJ17_13935, sans:DK43_08140, fpr:FP2_09840, sagp:V193_04415, bpro:PMF13cell1_05094, spv:SPH_0943, snt:SPT_0046, spn:SP_1445, spd:SPD_0191, spn:SP_1208, spn:SP_1018, psyt:DSAG12_03462